Pathway: Porphyrin metabolism - Staphylococcus aureus subsp. aureus CN1 (CA-MRSA)
KEGG pathway saun00860
Organism: Staphylococcus aureus subsp. aureus CN1 (CA-MRSA) (Prokaryotes > Bacteria > Bacilli > Staphylococcus)
The steps and any description are KEGG's general ones. This genome's genes are matched to them by orthology.
Class: Metabolism > Metabolism of cofactors and vitamins

## Heme biosynthesis, bacteria, glutamyl-tRNA => coproporphyrin III => heme (module M00926, complete in this genome)
1) L-Glutamyl-tRNA(Glu) => (S)-4-Amino-5-oxopentanoate. L-Glutamyl-tRNA(Glu) + NADPH + H+ <=> (S)-4-Amino-5-oxopentanoate + tRNA(Glu) + NADP+ (R04109, EC 1.2.1.70). Catalysed by glutamyl-tRNA reductase: SAKOR_01612.
2) (S)-4-Amino-5-oxopentanoate => 5-Aminolevulinate. 5-Aminolevulinate <=> (S)-4-Amino-5-oxopentanoate (R02272, EC 5.4.3.8). Catalysed by glutamate-1-semialdehyde 2,1-aminomutase: SAKOR_01607, SAKOR_01820.
3) 5-Aminolevulinate => Porphobilinogen. 2 5-Aminolevulinate <=> Porphobilinogen + 2 H2O (R00036, EC 4.2.1.24). Catalysed by porphobilinogen synthase: SAKOR_01608.
4) Porphobilinogen => Hydroxymethylbilane. 4 Porphobilinogen + H2O <=> Hydroxymethylbilane + 4 Ammonia (R00084, EC 2.5.1.61). Catalysed by hydroxymethylbilane synthase: SAKOR_01610.
5) Hydroxymethylbilane => Uroporphyrinogen III. Hydroxymethylbilane <=> Uroporphyrinogen III + H2O (R03165, EC 4.2.1.75). Catalysed by uroporphyrinogen-III synthase: SAKOR_01609.
6) Uroporphyrinogen III => Coproporphyrinogen III. Uroporphyrinogen III <=> Coproporphyrinogen III + 4 CO2 (R03197, EC 4.1.1.37). Catalysed by uroporphyrinogen decarboxylase: SAKOR_01786.
7) Coproporphyrinogen III => Coproporphyrin III. Coproporphyrinogen III + 3 Oxygen <=> Coproporphyrin III + 3 Hydrogen peroxide (R04178, EC 1.3.3.15). Catalysed by protoporphyrinogen/coproporphyrinogen III oxidase: SAKOR_01784.
8) Coproporphyrin III => Fe-coproporphyrin III. Fe-coproporphyrin III + 2 H+ <=> Coproporphyrin III + Fe2+ (R11329, EC 4.99.1.9). Catalysed by protoporphyrin/coproporphyrin ferrochelatase: SAKOR_01785.
9) Fe-coproporphyrin III => Heme. Fe-coproporphyrin III + 2 Hydrogen peroxide <=> Heme + 2 CO2 + 4 H2O (R11522, EC 1.3.98.5). Catalysed by hydrogen peroxide-dependent heme synthase: SAKOR_00577.

## Heme biosynthesis, plants and bacteria, glutamate => heme (module M00121, partly present)
1) L-Glutamate => L-Glutamyl-tRNA(Glu). Reaction R05578. No gene is listed for this step.
2) L-Glutamyl-tRNA(Glu) => (S)-4-Amino-5-oxopentanoate. Reaction R04109 (SAKOR_01612), as in step 1 of module M00926.
3) (S)-4-Amino-5-oxopentanoate => 5-Aminolevulinate. Reaction R02272 (SAKOR_01607, SAKOR_01820), as in step 2 of module M00926.
4) 5-Aminolevulinate => Porphobilinogen. Reaction R00036 (SAKOR_01608), as in step 3 of module M00926.
5) Porphobilinogen => Hydroxymethylbilane. Reaction R00084 (SAKOR_01610), as in step 4 of module M00926.
6) Hydroxymethylbilane => Uroporphyrinogen III. Reaction R03165 (SAKOR_01609), as in step 5 of module M00926.
7) Uroporphyrinogen III => Coproporphyrinogen III. Reaction R03197 (SAKOR_01786), as in step 6 of module M00926.
8) Coproporphyrinogen III => Protoporphyrinogen IX. Reaction R03220 or R06895. No gene is listed for this step.
9) Protoporphyrinogen IX => Protoporphyrin. Protoporphyrinogen IX + 3 Oxygen <=> Protoporphyrin + 3 Hydrogen peroxide (R03222, EC 1.3.3.4). Catalysed by protoporphyrinogen/coproporphyrinogen III oxidase: SAKOR_01784.
10) Protoporphyrin => Heme. Protoporphyrin + Fe2+ <=> Heme + 2 H+ (R00310, EC 4.98.1.1). Catalysed by protoporphyrin/coproporphyrin ferrochelatase: SAKOR_01785.

## Siroheme biosynthesis, glutamyl-tRNA => siroheme (module M00846, partly present)
1) L-Glutamyl-tRNA(Glu) => (S)-4-Amino-5-oxopentanoate. Reaction R04109 (SAKOR_01612), as in step 1 of module M00926.
2) (S)-4-Amino-5-oxopentanoate => 5-Aminolevulinate. Reaction R02272 (SAKOR_01607, SAKOR_01820), as in step 2 of module M00926.
3) 5-Aminolevulinate => Porphobilinogen. Reaction R00036 (SAKOR_01608), as in step 3 of module M00926.
4) Porphobilinogen => Hydroxymethylbilane. Reaction R00084 (SAKOR_01610), as in step 4 of module M00926.
5) Hydroxymethylbilane => Uroporphyrinogen III. Reaction R03165 (SAKOR_01609), as in step 5 of module M00926.
6) Uroporphyrinogen III => Precorrin 2. 2 S-Adenosyl-L-methionine + Uroporphyrinogen III <=> 2 S-Adenosyl-L-homocysteine + Precorrin 2 (R03194, EC 2.1.1.107). Catalysed by uroporphyrin-III C-methyltransferase: SAKOR_02376.
7) Precorrin 2 => Sirohydrochlorin. Precorrin 2 + NAD+ <=> Sirohydrochlorin + NADH + H+ (R03947, EC 1.3.1.76). Catalysed by precorrin-2 dehydrogenase: SAKOR_02615.
8) Sirohydrochlorin => Siroheme. Reaction R02864. No gene is listed for this step.

## Further reactions
  Uroporphyrinogen I => Coproporphyrinogen I. Uroporphyrinogen I <=> Coproporphyrinogen I + 4 CO2 (R04972, EC 4.1.1.37). Catalysed by uroporphyrinogen decarboxylase: SAKOR_01786.
  Heme => Heme O. Heme + H2O + trans,trans-Farnesyl diphosphate <=> Heme O + Diphosphate (R07411, EC 2.5.1.141). Catalysed by heme o synthase: SAKOR_01038.
  Heme O => Heme A. Heme O + H2O + 2 Acceptor <=> Heme A + 2 Reduced acceptor (R07412, EC 1.17.99.9). Catalysed by heme a synthase: SAKOR_01037.
  Heme => 5-Oxo-delta-bilirubin + Fe2+. Heme + 5 Reduced acceptor + 4 Oxygen <=> 5-Oxo-delta-bilirubin + Fe2+ + Formaldehyde + 5 Acceptor + 4 H2O (R10468, EC 1.14.99.48). Catalysed by heme oxygenase (staphylobilin-producing): SAKOR_00145, SAKOR_01057.

## Modules complete in this genome
  Heme biosynthesis, bacteria, glutamyl-tRNA => coproporphyrin III => heme (M00926)
